De Novo Triacylglycerol Biosynthesis TG(a-21:0/i-13:0/i-21:0) (SMP0103296, PW104336)

Organism: Mus musculus
Category: Metabolic
Propagated by homology from PW039346

Description
A triglyceride (TG, triacylglycerol, TAG, or triacylglyceride) is an ester derived from glycerol and three fatty acids. Triglycerides are the main constituents of body fat in humans and other animals, as well as vegetable fat. They are also present in the blood to enable the bidirectional transference of adipose fat and blood glucose from the liver, and are a major component of human skin oils (Wikipedia). De novo biosynthesis of triglycerides is also known as the phosphatidic acid pathway, and it is mainly associated with the liver and adipose tissue. All membrane-localized enzymes are coloured dark green in the image. First, dihydroxyacetone phosphate (or glycerone phosphate) from glycolysis is used by the cytosolic enzyme glycerol-3-phosphate dehydrogenase [NAD(+)] to synthesize sn-glycerol 3-phosphate. Second, the mitochondrial outer membrane enzyme glycerol-3-phosphate acyltransferase esterifies an acyl-group to the sn-1 position of sn-glycerol 3-phosphate to form 1-acyl-sn-glycerol 3-phosphate (lysophosphatidic acid or LPA). The next three steps are localized to the endoplasmic reticulum membrane. The enzyme 1-acyl-sn-glycerol-3-phosphate acyltransferase converts LPA into phosphatidic acid (1,2-diacyl-sn-glycerol 3-phosphate) by esterifying an acyl-group to the sn-2 position of the glycerol backbone. Next, magnesium-dependent phosphatidate phosphatase catalyzes the conversion of phosphatidic acid into diacylglycerol. Last, the enzyme diacylglycerol O-acyltransferase synthesizes triacylglycerol from diacylglycerol and a fatty acyl-CoA.

Steps
1. NADH + Dihydroxyacetone phosphate + Hydrogen Ion => NAD + Glycerol 3-phosphate; enzyme: Glycerol-3-phosphate dehydrogenase [NAD(+)], cytoplasmic (Gpd1)
2. Anteisoheneicosanoyl-CoA + Glycerol 3-phosphate => Coenzyme A + LPA(a-21:0/0:0); enzyme: Glycerol-3-phosphate acyltransferase 1, mitochondrial (Gpam)
3. Transport: LPA(a-21:0/0:0) [Mitochondrial Outer Membrane] => LPA(a-21:0/0:0) [Endoplasmic Reticulum Membrane]
4. Isotridecanoyl-CoA + LPA(a-21:0/0:0) => Coenzyme A + PA(a-21:0/i-13:0); enzyme: 1-acyl-sn-glycerol-3-phosphate acyltransferase beta (Agpat2)
5. Water + PA(a-21:0/i-13:0) => DG(a-21:0/i-13:0/0:0) + Phosphate; enzyme: Phosphatidate phosphatase LPIN1 (Lpin1)
6. DG(a-21:0/i-13:0/0:0) + Isoheneicosanoyl-CoA => Coenzyme A + TG(a-21:0/i-13:0/i-21:0); enzyme: Diacylglycerol O-acyltransferase 1 (Dgat1)

Linked pathways
Glycolysis via Dihydroxyacetone phosphate

Proteins
Diacylglycerol O-acyltransferase 1 (Dgat1, Q9Z2A7); Glycerol-3-phosphate acyltransferase 1, mitochondrial (Gpam, Q61586); Phosphatidate phosphatase LPIN1 (Lpin1, Q91ZP3); 1-acyl-sn-glycerol-3-phosphate acyltransferase beta (Agpat2, Q8K3K7); Glycerol-3-phosphate dehydrogenase [NAD(+)], cytoplasmic (Gpd1, P13707)

Metabolites
Anteisoheneicosanoyl-CoA; Coenzyme A; DG(a-21:0/i-13:0/0:0); Dihydroxyacetone phosphate; Glycerol 3-phosphate; Hydrogen Ion; Isoheneicosanoyl-CoA; Isotridecanoyl-CoA; LPA(a-21:0/0:0); NAD; NADH; PA(a-21:0/i-13:0); Phosphate; TG(a-21:0/i-13:0/i-21:0); Water

References
PMID 8944226